Lysine metabolism in an organism or community that the file does not name
Subsystem of SRR9220337.asm1 (Gibbons-Lab/2021_microbiome_course_data), a genome-scale metabolic model of an organism or community that the file does not name. It holds 17 reactions and 14 genes.
The model file names no subsystems; reactions are grouped by the subsystem or pathway that their identifiers have in BiGG, VMH, KEGG or MetaCyc, so a group may be only a fragment of its pathway.

1. Lysine racemase, EC 5.1.1.5, 5.1.1.9
   L-Lysine ⇌ D-Lysine  (cytosol)
   Genes: k141_248_45

2. D Amino acid dehydrogenase
   FAD + H2O + D-Lysine → 6-Amino-2-oxohexanoate + FADH2 + Ammonium  (cytosol)
   Genes: k141_338_16

3. PPD2CSPp spontaneous cyclization reaction
   6-Amino-2-oxohexanoate → Delta1-Piperideine-2-carboxylate + H2O  (cytosol)
   Genes: none (spontaneous)

4. L PipecolateNADP 2 oxidoreductase, EC 1.5.1.1, 1.5.1.21, 1.5.1.25
   Delta1-Piperideine-2-carboxylate + H+ + NADPH → L-pipecolic acid; piperidine-2-carboxylic acid + NADP+  (cytosol)

5. L Pipecolateoxygen 1 6 oxidoreductase, EC 1.5.3.7
   L-pipecolic acid; piperidine-2-carboxylic acid + O2 → Hydrogen peroxide + H+ + 2,3,4,5-Tetrahydropyridine-2-carboxylate  (cytosol)
   Genes: k141_338_131

6. AAPSAS, EC 1.2.1.31, 1.4.1.18
   H2O + H+ + 2,3,4,5-Tetrahydropyridine-2-carboxylate ⇌ L 2 Aminoadipate 6 semialdehyde  (cytosol)
   Genes: none (spontaneous)

7. L-aminoadipate-semialdehyde dehydrogenase (NADH), EC 1.2.1.31
   L 2 Aminoadipate 6 semialdehyde + H2O + NAD+ → L 2 Aminoadipate + 2 H+ + NADH  (cytosol)
   Genes: k141_685_51

8. 2 aminoadipate transaminase, EC 2.6.1.39
   2 Oxoadipate + L-Glutamate ⇌ L 2 Aminoadipate + 2-Oxoglutarate  (cytosol)
   Genes: k141_466_110

9. 5-aminopentanoate:2-oxoglutarate aminotransferase, EC 2.6.1.48
   5-Aminopentanoate + 2-Oxoglutarate ⇌ L-Glutamate + 5-Oxopentanoate  (cytosol)
   Genes: k141_518_4

10. Glutarate-semialdehyde:NAD+ oxidoreductase, EC 1.2.1.20
   H2O + NAD+ + 5-Oxopentanoate ⇌ Glutarate + 2 H+ + NADH  (cytosol)
   Genes: k141_416_21 or k141_518_3

11. Glutaryl-CoA synthetase, EC 6.2.1.6
   ATP + CoA + Glutarate → ADP + Glutaryl-CoA mitochondria + Phosphate  (cytosol)
   Genes: k141_19_24

12. Glutaryl CoAdihydrolipoamide S succinyltransferase, EC 2.3.1.61
   S-Glutaryldihydrolipoamide + CoA ⇌ Dihydrolipoamide + Glutaryl-CoA mitochondria  (cytosol)
   Genes: k141_19_21 or k141_19_22

13. Glutaryl-CoA dehydrogenase (citosol), EC 1.3.8.6, 1.3.99.7
   FAD + Glutaryl-CoA mitochondria + H+ → Crotonoyl-CoA + CO2 + FADH2  (cytosol)
   Genes: k141_663_29

14. Glutarate hydroxylase
   2-Oxoglutarate + Glutarate + O2 → (S)-2-Hydroxyglutarate + CO2 + Succinate  (cytosol)
   Genes: k141_518_1

15. D Lysine2 oxoglutarate aminotransferase
   2-Oxoglutarate + D-Lysine ⇌ 6-Amino-2-oxohexanoate + D-Glutamate  (cytosol)
   Genes: k141_248_46

16. D Lysinepyruvate aminotransferase
   D-Lysine + Pyruvate ⇌ 6-Amino-2-oxohexanoate + D-Alanine  (cytosol)
   Genes: k141_248_46

17. 2 Oxoadipatelipoamde 2 oxidoreductase decarboxylating and acceptor succinylating, EC 1.2.4.2
   2 Oxoadipate + H+ + Lipoamide → S-Glutaryldihydrolipoamide + CO2  (cytosol)
   Genes: k141_19_22